KBase model GCF_000495935.2: Pentose and glucuronate interconversions
Organism: Elizabethkingia anophelis NUHP1
6 reactions and 5 genes.
The model file names no subsystems; reactions are grouped by the subsystem or pathway that their identifiers have in BiGG, VMH, KEGG or MetaCyc, so a group may be only a fragment of its pathway.

reaction | equation | compartment | EC | gene rule | PMID
rxn01457_c0: D-Galacturonate aldose-ketose-isomerase | D-Galacturonate <-> D-Tagaturonate | cytosol | 5.3.1.12 | BD94_RS01070 | -
rxn00196_c0: 2,5-dioxopentanoate:NADP+ 5-oxidoreductase | H2O + NADP + 2,5-Dioxopentanoate -> NADPH + 2-Oxoglutarate + 2 H+ | cytosol | 1.2.1.26, 1.2.1.3 | BD94_RS10790 | -
rxn01775_c0: D-Mannonate:NAD+ 5-oxidoreductase | NAD + D-Mannonate <-> NADH + H+ + D-Fructuronate | cytosol | 1.1.1.57 | BD94_RS01060 | -
rxn01080_c0: D-glucuronate aldose-ketose-isomerase | Glucuronate <-> D-Fructuronate | cytosol | 5.3.1.12 | BD94_RS01070 | -
rxn01291_c0: L-Arabitol:NADP+ 1-oxidoreductase | NADP + L-Lyxitol <-> NADPH + H+ + L-Arabinose | cytosol | 1.1.1.21 | BD94_RS09080 | -
rxn03885_c0: D-mannonate hydro-lyase | D-Mannonate -> H2O + 2-keto-3-deoxygluconate | cytosol | 4.2.1.8 | BD94_RS01065 | -